Coenzyme B Biosynthesis in an organism or community that the file does not name
Subsystem of 2015_08_06_model (marichards/methanococcus), a genome-scale metabolic model of an organism or community that the file does not name. It holds 17 reactions and 4 genes.

- Acetyl-CoA + 2-Oxoglutarate <-> H + CoA + trans-homoaconitate in the cytosol. alpha-ketoglutarate:CoA ligase (EC 4.1.3.-), encoded by mmp0153.
- H2O + trans-homoaconitate <-> S-homocitrate in the cytosol. trans-homoaconitate hydrolase, no gene assigned.
- S-homocitrate <-> H2O + cis-Homoaconitate in the cytosol. (S)-homocitrate dehydratase, no gene assigned.
- H2O + cis-Homoaconitate <-> threo-isohomocitrate in the cytosol. cis-homoaconitate hydrolase, encoded by mmp1480 and mmp0381.
- NAD + threo-isohomocitrate <-> CO2 + NADH + 2-oxohexanedioic_acid in the cytosol. threo-isohomocitrate dehydrogenase, encoded by mmp0880.
- Acetyl-CoA + H2O + 2-oxohexanedioic_acid <-> H + CoA + (R)-(homo)2citrate in the cytosol. alpha-ketoadipate:CoA ligase, encoded by mmp0153.
- (R)-(homo)2citrate <-> H2O + cis-(homo)2aconitate in the cytosol. (R)-(homo)2citrate dehydratase (EC 4.2.1.114), encoded by mmp1480 and mmp0381.
- H2O + cis-(homo)2aconitate <-> (-)threo-iso(homo)2citrate in the cytosol. cis-(homo)2aconitate hydrolase (EC 4.2.1.114), encoded by mmp1480 and mmp0381.
- NAD + (-)threo-iso(homo)2citrate <-> CO2 + NADH + 2-oxoheptanedioic_acid in the cytosol. threo-iso(homo)2citrate dehydrogenase, encoded by mmp0880.
- Acetyl-CoA + H2O + 2-oxoheptanedioic_acid <-> H + CoA + (R)-(homo)3citrate in the cytosol. alpha-ketopimelate:CoA ligase, encoded by mmp0153.
- (R)-(homo)3citrate <-> H2O + cis-(homo)3aconitate in the cytosol. (R)-(homo)3citrate dehydratase (EC 4.2.1.114), encoded by mmp1480 and mmp0381.
- H2O + cis-(homo)3aconitate <-> (-)threo-iso(homo)3citrate in the cytosol. cis-(homo)3aconitate hydrolase (EC 4.2.1.114), encoded by mmp1480 and mmp0381.
- NAD + (-)threo-iso(homo)3citrate <-> CO2 + NADH + 2-Oxosuberate in the cytosol. threo-iso(homo)3citrate dehydrogenase, encoded by mmp0880.
- H + 2-Oxosuberate <-> CO2 + 7-oxoheptanoic_acid in the cytosol. rxn11855, no gene assigned.
- H + NADH + L-Cysteine + 7-oxoheptanoic_acid <-> NAD + L-Serine + 7-mercaptoheptanoic_acid in the cytosol. 7-mercaptoheptanoate synthase, no gene assigned.
- L-Threonine + ATP + 7-mercaptoheptanoic_acid <-> H + Phosphate + ADP + 7-mercaptoheptanoylthreonine in the cytosol. 7-mercaptoheptanoylthreonine synthase, no gene assigned.
- ATP + 7-mercaptoheptanoylthreonine <-> ADP + HTP in the cytosol. Coenzyme B synthase (EC 2.7.1.-), no gene assigned.